Valine, leucine, and isoleucine metabolism in an organism or community that the file does not name
Subsystem of SRR9220806.asm1 (Gibbons-Lab/2021_microbiome_course_data), a genome-scale metabolic model of an organism or community that the file does not name. It holds 18 reactions and 15 genes.
The model file names no subsystems; reactions are grouped by the subsystem or pathway that their identifiers have in BiGG, VMH, KEGG or MetaCyc, so a group may be only a fragment of its pathway.

1. Dihydroxy-acid dehydratase (2,3-dihydroxy-3-methylbutanoate) (DHAD1), EC 4.2.1.9
   (R)-2,3-Dihydroxy-3-methylbutanoate => 3-Methyl-2-oxobutanoate + H2O  (cytosol)
   Genes: k141_18_519

2. 2-isopropylmalate synthase (IPPS), EC 2.3.3.13
   3-Methyl-2-oxobutanoate + Acetyl-CoA + H2O => 3-Carboxy-3-hydroxy-4-methylpentanoate + CoA + H+  (cytosol)
   Genes: k141_14_157

3. 2-isopropylmalate hydratase (IPPMIb), EC 4.2.1.33
   2-Isopropylmaleate + H2O <=> 3-Carboxy-3-hydroxy-4-methylpentanoate  (cytosol)
   Genes: k141_14_117 or k141_14_118 or (k141_14_117 and k141_14_118)

4. Valine transaminase (VALTA), EC 2.6.1.42, 2.6.1.6
   2-Oxoglutarate + L-Valine <=> 3-Methyl-2-oxobutanoate + L-Glutamate  (cytosol)
   Genes: k141_18_279

5. Valine-pyruvate aminotransferase (VPAMTr), EC 2.6.1.66
   3-Methyl-2-oxobutanoate + L-Alanine <=> Pyruvate + L-Valine  (cytosol)
   Genes: k141_7_46

6. 2-aceto-2-hydroxybutanoate synthase (ACHBS), EC 2.2.1.6
   2-Oxobutanoate + H+ + Pyruvate => (S)-2-Aceto-2-hydroxybutanoate + CO2  (cytosol)
   Genes: k141_14_87 or k141_14_88 or (k141_14_87 and k141_14_88)

7. Ketol-acid reductoisomerase (2-Acetolactate) (KARA2), EC 1.1.1.86
   (S)-2-Aceto-2-hydroxybutanoate + H+ + NADPH <=> (R)-2,3-Dihydroxy-3-methylpentanoate + NADP+  (cytosol)
   Genes: k141_1_88 or k141_1_89

8. Dihydroxy-acid dehydratase (2,3-dihydroxy-3-methylpentanoate) (DHAD2), EC 4.2.1.9
   (R)-2,3-Dihydroxy-3-methylpentanoate => (S)-3-Methyl-2-oxopentanoate + H2O  (cytosol)
   Genes: k141_18_519

9. Isoleucine transaminase (ILETA), EC 2.6.1.42
   2-Oxoglutarate + L-Isoleucine <=> (S)-3-Methyl-2-oxopentanoate + L-Glutamate  (cytosol)
   Genes: k141_18_279

10. Leucine transaminase (LEUTA), EC 2.6.1.42, 2.6.1.6, 2.6.1.67
   2-Oxoglutarate + L-Leucine <=> 4-Methyl-2-oxopentanoate + L-Glutamate  (cytosol)
   Genes: k141_18_279

11. Acetolactate synthase (ACLS), EC 2.2.1.6
   H+ + 2 Pyruvate => (S)-2-Acetolactate + CO2  (cytosol)
   Genes: k141_14_87 or k141_14_88 or (k141_14_87 and k141_14_88)

12. Ketol-acid reductoisomerase (2,3-dihydroxy-3-methylbutanoate) (KARA1), EC 1.1.1.383, 1.1.1.86
   (R)-2,3-Dihydroxy-3-methylbutanoate + NADP+ <=> (S)-2-Acetolactate + H+ + NADPH  (cytosol)
   Genes: k141_1_88 or k141_1_89

13. IBHH
   2 methylbutyraldehyde + NADH <=> H+ + Isobutanol + NAD+  (cytosol)
   Genes: k141_13_106 or k141_13_15

14. 3-isopropylmalate dehydrogenase (IPMD), EC 1.1.1.85
   3-Carboxy-2-hydroxy-4-methylpentanoate + NAD+ => 3-Carboxy-4-methyl-2-oxopentanoate + H+ + NADH  (cytosol)
   Genes: k141_12_52

15. 2-Oxo-4-methyl-3-carboxypentanoate decarboxylation (OMCDC), EC 1.1.1.85
   3-Carboxy-4-methyl-2-oxopentanoate + H+ => 4-Methyl-2-oxopentanoate + CO2  (cytosol)
   Genes: k141_12_52 (can also be spontaneous)

16. 3-isopropylmalate dehydratase (IPPMIa), EC 4.2.1.33
   3-Carboxy-2-hydroxy-4-methylpentanoate <=> 2-Isopropylmaleate + H2O  (cytosol)
   Genes: k141_14_117 or k141_14_118 or (k141_14_117 and k141_14_118)

17. L-threonine deaminase (THRD_L), EC 4.3.1.19
   L-Threonine => 2-Oxobutanoate + Ammonium  (cytosol)
   Genes: k141_14_87 or k141_14_88 or k141_18_393 or k141_3_4

18. Isoleucine biosynthesi step i (ilvg)
   2-Oxobutanoate + Hydroxy ethyl Thiamin diphosphate => (S)-2-Aceto-2-hydroxybutanoate + Thiamine diphosphate  (cytosol)
   Genes: k141_14_87 or (k141_14_87 and k141_14_88)